One subsystem of 584657.9 (emmamglass/ProbioticsAndWomensHealth), a genome-scale metabolic model of Intrasporangium chromatireducens Q5-1: 21 reactions and 12 genes.
The model file names no subsystems; reactions are grouped by the subsystem or pathway that their identifiers have in BiGG, VMH, KEGG or MetaCyc, so a group may be only a fragment of its pathway.
Gene identifiers with a prefix, such as msm:MSMEG_6616, appear to be sequence matches in KEGG and can belong to other species.

reaction | equation | compartment | EC | gene rule | PMID
Trichloroethanol:NAD+ oxidoreductase | Chloral hydrate + NADH + H+ <-> Trichloroethanol + H2O + NAD | cytosol | 1.1.1.1 | msm:MSMEG_6616 or rpa:RPA2018 or sfk:KY5_0916c or bts:Btus_1061 or nog:GKE62_13780 or mlo:mlr1178 or ica:Intca_1887 or gru:GCWB2_06130 or halr:EFA46_010005 | -
1,2-Dihydronaphthalene-1,2-diol dehydrogenase | 1,2-Dihydronaphthalene-1,2-diol + NADP -> 1,2-Naphthalenediol + NADPH + H+ | cytosol | 1.3.1.20 | ppy:PPE_00921 | -
glutathione-S-transferase | 2,3-Epoxyaflatoxin B1 + GSH <-> Aflatoxin B1exo-8,9-epoxide-GSH | cytosol | 2.5.1.18 | mrm:A7982_02346 or bbt:BBta_6889 | -
1,1-Dichloroethylene-Epoxide:Glutathione S-(Chloroepoxyethyl)Transferase [2-(S-Glutathionyl)Acetyl-Chloride-Forming] | 2,2-Dichlorooxirane + GSH <-> 2-(S-Glutathionyl)acetyl chloride + H+ + Cl- | cytosol | 2.5.1.18 | mrm:A7982_02346 or bbt:BBta_6889 | -
Trichloroethene:Glutathione S-(1,2-Dichlorovinyl)Transferase | TCE + GSH <-> DCVG + H+ + Cl- | cytosol | 2.5.1.18 | mrm:A7982_02346 or bbt:BBta_6889 | -
2-(S-Glutathionyl)Acetyl-Chloride:Glutathione 2-(S-Glutathionyl)Acetyltransferase | GSH + 2-(S-Glutathionyl)acetyl chloride <-> 2-(S-Glutathionyl)acetyl glutathione + H+ + Cl- | cytosol | 2.5.1.18 | mrm:A7982_02346 or bbt:BBta_6889 | -
Chloroacetyl-Chloride:Glutathione S-Chloroacetyltransferase | Chloroacetyl chloride + GSH <-> S-(2-Chloroacetyl)glutathione + H+ + Cl- | cytosol | 2.5.1.18 | mrm:A7982_02346 or bbt:BBta_6889 | -
1-Nitro-5-Hydroxy-6-Glutathionyl-5,6-Dihydronaphthalene Glutathione-Lyase (Epoxide-Forming) | 1-Nitronaphthalene-5,6-oxide + GSH <-> 1-Nitro-5-hydroxy-6-glutathionyl-5,6-dihydronaphthalene | cytosol | 2.5.1.18 | mrm:A7982_02346 or bbt:BBta_6889 | -
1-Nitro-7-Hydroxy-8-Glutathionyl-7,8-Dihydronaphthalene Glutathione-Lyase (Epoxide-Forming) | 1-Nitronaphthalene-7,8-oxide + GSH <-> 1-Nitro-7-hydroxy-8-glutathionyl-7,8-dihydronaphthalene | cytosol | 2.5.1.18 | mrm:A7982_02346 or bbt:BBta_6889 | -
2,3-Dihydro-2-S-Glutathionyl-3-Hydroxy Bromobenzene Glutathione-Lyase (Epoxide-Forming) | Bromobenzene-2,3-oxide + GSH <-> 2,3-Dihydro-2-S-glutathionyl-3-hydroxy bromobenzene | cytosol | 2.5.1.18 | mrm:A7982_02346 or bbt:BBta_6889 | -
7,8-dihydro-7-hydroxy-8-S-glutathionyl-benzo[a]pyrene hydrolase | Benzo[a]pyrene-cis-7,8-dihydrodiol + GSH <-> 7,8-Dihydro-7-hydroxy-8-S-glutathionyl-benzo[a]pyrene + H2O | cytosol | 2.5.1.18 | mrm:A7982_02346 or bbt:BBta_6889 | -
(1S)-Hydroxy-(2S)-Glutathionyl-1,2-Dihydronaphthalene Glutathione-Lyase (Epoxide-Forming) | (1S,2R)-Naphthalene epoxide + GSH <-> (1S)-Hydroxy-(2S)-glutathionyl-1,2-dihydronaphthalene | cytosol | 2.5.1.18 | mrm:A7982_02346 or bbt:BBta_6889 | -
S-(2,2-Dichloro-1-Hydroxy)Ethyl-Glutathione 2,2-Dichloroacetaldehyde-Lyase (Glutathione-Forming) | 2,2-Dichloroacetaldehyde + GSH <-> S-(2,2-Dichloro-1-hydroxy)ethyl glutathione | cytosol | 2.5.1.18 | mrm:A7982_02346 or bbt:BBta_6889 | -
4,5-Dihydro-4-Hydroxy-5-S-Glutathionyl-Benzo[A]Pyrene Glutathione-Lyase (Epoxide-Forming) | Benzo[a]pyrene-4,5-oxide + GSH <-> 4,5-Dihydro-4-hydroxy-5-S-glutathionyl-benzo[a]pyrene | cytosol | 2.5.1.18 | mrm:A7982_02346 or bbt:BBta_6889 | -
2-Bromoacetaldehyde:Glutathione S-(Formylmethyl)Transferase | 2-Bromoacetaldehyde + GSH <-> S-(Formylmethyl)glutathione + H+ + HBr | cytosol | 2.5.1.18 | mrm:A7982_02346 or bbt:BBta_6889 | -
1,2-Dibromoethane:Glutathione Ethylenetransferase | 1,2-Dibromoethane + GSH <-> Glutathione episulfonium ion + H+ + 2 HBr | cytosol | 2.5.1.18 | mrm:A7982_02346 or bbt:BBta_6889 | -
(1R)-Glutathionyl-(2R)-Hydroxy-1,2-Dihydronaphthalene Glutathione-Lyase (Epoxide-Forming) | GSH + (1S,2R)-Naphthalene epoxide <-> (1R)-Glutathionyl-(2R)-hydroxy-1,2-dihydronaphthalene | cytosol | 2.5.1.18 | mrm:A7982_02346 or bbt:BBta_6889 | -
3,4-Dihydro-3-Hydroxy-4-S-Glutathionyl Bromobenzene Glutathione-Lyase (Epoxide-Forming) | Bromobenzene-3,4-oxide + GSH <-> 3,4-Dihydro-3-hydroxy-4-S-glutathionyl bromobenzene | cytosol | 2.5.1.18 | mrm:A7982_02346 or bbt:BBta_6889 | -
1-Nitro-5-Glutathionyl-6-Hydroxy-5,6-Dihydronaphthalene Glutathione-Lyase (Epoxide-Forming) | GSH + 1-Nitronaphthalene-5,6-oxide <-> 1-Nitro-5-glutathionyl-6-hydroxy-5,6-dihydronaphthalene | cytosol | 2.5.1.18 | mrm:A7982_02346 or bbt:BBta_6889 | -
(1R)-Hydroxy-(2R)-Glutathionyl-1,2-Dihydronaphthalene Glutathione-Lyase (Epoxide-Forming) | (1R,2S)-Naphthalene epoxide + GSH <-> (1R)-Hydroxy-(2R)-glutathionyl-1,2-dihydronaphthalene | cytosol | 2.5.1.18 | mrm:A7982_02346 or bbt:BBta_6889 | -
1-Nitro-7-Glutathionyl-8-Hydroxy-7,8-Dihydronaphthalene Glutathione-Lyase (Epoxide-Forming) | GSH + 1-Nitronaphthalene-7,8-oxide <-> 1-Nitro-7-glutathionyl-8-hydroxy-7,8-dihydronaphthalene | cytosol | 2.5.1.18 | mrm:A7982_02346 or bbt:BBta_6889 | -

Subsystem: Metabolism of xenobiotics by cytochrome P450